Lactobacillus ruminis strain DPC 6830 (Tjmoutinho/Lactobacillus): Sphingolipid metabolism
Organism: Ligilactobacillus ruminis
3 reactions and 2 genes.
The model file names no subsystems; reactions are grouped by the subsystem or pathway that their identifiers have in BiGG, VMH, KEGG or MetaCyc, so a group may be only a fragment of its pathway.

reaction | equation | compartment | EC | gene rule | PMID
beta-D-Galactosyl-1,4-beta-D-glucosylceramide galactohydrolase | H2O + LacCer <-> Galactose + Glucocerebroside | cytosol | 3.2.1.23 | 1623_._11_._peg_._558 | -
beta-D-Galactosyl-1,4-beta-D-glucosylceramide galactohydrolase | H2O + LacCer <-> beta D-Galactose + Glucocerebroside | cytosol | 3.2.1.23 | 1623_._11_._peg_._558 | -
Acylneuraminyl hydrolase | Neu5Ac + Cerebroside <-> H2O + GM4 | cytosol | 3.2.1.18 | 1623_._11_._peg_._898 | -